Path2Models BMID000000140556: Lysine degradation
Organism: Thermus thermophilus (strain HB27 / ATCC BAA-163 / DSM 7039)
9 reactions and 12 genes.
The model assigns no subsystems; reactions are grouped by the KEGG pathway of their KEGG reaction, so a group may be only a fragment of its pathway. Arrows are two-way because the pipeline did not curate directions.

1. (S)-3-Hydroxybutanoyl-CoA hydro-lyase (MNXR1863_i), EC 4.2.1.-, 4.2.1.116, 4.2.1.17, 4.2.1.55
   H2O + crotonoyl-CoA(4-) ⇌ (S)-3-hydroxybutanoyl-CoA(4-)  (intracellular)
   Genes: TTC1768 or MetaCyc_GCAT_617_MONOMER

2. (S)-3-Hydroxybutanoyl-CoA:NAD+ oxidoreductase (MNXR2899_i), EC 1.1.1.157, 1.1.1.211, 1.1.1.35
   H(+) + NADH(2-) + acetoacetyl-CoA(4-) ⇌ (S)-3-hydroxybutanoyl-CoA(4-) + NAD(+)  (intracellular)
   Genes: TTC0534 or TTC0898

3. 4-Trimethylammoniobutanal:NAD+ 1-oxidoreductase (MNXR6959_i), EC 1.2.1.3, 1.2.1.47
   H2O + NAD(+) + 4-trimethylammoniobutanal ⇌ 2 H(+) + NADH(2-) + 4-(trimethylammonio)butanoate  (intracellular)
   Genes: TTC0513

4. Butanoyl-CoA:(acceptor) 2,3-oxidoreductase (MNXR410_i), EC 1.3.1.44, 1.3.8.1, 1.3.99.2
   H(+) + NADH(2-) + crotonoyl-CoA(4-) ⇌ butanoyl-CoA + NAD(+)  (intracellular)
   Genes: TTC0238

5. Acetyl-CoA:acetyl-CoA C-acetyltransferase (MNXR341_i), EC 2.3.1.16, 2.3.1.9
   CoA + acetoacetyl-CoA(4-) ⇌ 2 acetyl-CoA(4-)  (intracellular)
   Genes: TTC0191 or TTC0330

6. L-2-aminoadipate:2-oxoglutarate aminotransferase (MNXR30562_i), EC 2.6.1.39
   2-oxoglutarate + L-2-aminoadipate ⇌ 2-oxoadipate(2-) + L-glutamate  (intracellular)
   Genes: TTC0043

7. 2-Oxoadipate:lipoamde 2-oxidoreductase(decarboxylating and acceptor-succinylating) (MNXR48472_i), EC 1.2.4.2
   2 H(+) + 2-oxoadipate(2-) + Enzyme N6-(lipoyl)lysine ⇌ CO(2) + [Dihydrolipoyllysine-residue succinyltransferase] S-glutaryldihydrolipoyllysine  (intracellular)
   Genes: TTC1698

8. Glutaryl-CoA:dihydrolipoamide S-succinyltransferase (MNXR15077_i), EC 2.3.1.61
   dihydrolipoylprotein + glutaryl-CoA(5-) ⇌ CoA + [Dihydrolipoyllysine-residue succinyltransferase] S-glutaryldihydrolipoyllysine  (intracellular)
   Genes: TTC1699

9. Glutaryl-CoA:(acceptor) 2,3-oxidoreductase (decarboxylating) (MNXR58248_i), EC 1.3.8.6, 1.3.99.7
   CO(2) + crotonoyl-CoA(4-) + a reduced electron-transfer flavoprotein ⇌ Electron-transferring flavoprotein + glutaryl-CoA(5-)  (intracellular)
   Genes: TTC0435

Genes: TTC0534, TTC0898, TTC1768, MetaCyc_GCAT_617_MONOMER, TTC0191, TTC0330, TTC0043, TTC1698, TTC0435, TTC0513, TTC1699, TTC0238